nicotine biosynthesis in an organism or community that the file does not name
Subsystem of Generated by homology with MetaCyc database (JunGeng/Microbiota-D3), a genome-scale metabolic model of an organism or community that the file does not name. It holds 3 reactions and 3 genes.

1. L-aspartate oxidase, EC 1.4.3.16
   L-aspartate + oxygen -> hydrogen peroxide + 2-iminosuccinate + H+  (system)
   Genes: WP_041688678.1

2. quinolinate synthase, EC 2.5.1.72
   glycerone phosphate + 2-iminosuccinate -> phosphate + quinolinate + 2 H2O  (system)
   Genes: WP_012739659.1

3. quinolinate phosphoribosyl transferase (decarboxylating);quinolinate phosphoribosyltransferase (decarboxylating);nicotinate-nucleotide pyrophosphorylase, EC 2.4.2.19
   2 H+ + 5-phospho-alpha-D-ribose 1-diphosphate + quinolinate -> CO2 + beta-nicotinate D-ribonucleotide + diphosphate  (system)
   Genes: WP_012739657.1